Path2Models BMID000000140847: Amino sugar and nucleotide sugar metabolism
Organism: Chlamydophila felis (strain Fe/C-56)
14 reactions and 17 genes.
The model assigns no subsystems; reactions are grouped by the KEGG pathway of their KEGG reaction, so a group may be only a fragment of its pathway. Arrows are two-way because the pipeline did not curate directions.

reaction | equation | compartment | EC | gene rule | PMID
MNXR4351_i: D-mannose 6-phosphate 1,6-phosphomutase | alpha-D-mannose 1-phosphate(2-) ⇌ D-mannopyranose 6-phosphate(2-) | intracellular | 5.4.2.8 | CF0662 or MetaCyc_GJCG_688_MONOMER | -
MNXR35641_i: D-mannose-6-phosphate aldose-ketose-isomerase | beta-D-fructofuranose 6-phosphate(2-) ⇌ D-mannopyranose 6-phosphate(2-) | intracellular | 5.3.1.8 | - | -
MNXR55980_i: Phosphoenolpyruvate:UDP-N-acetyl-D-glucosamine 1-carboxyvinyl-transferase | UDP-N-acetyl-alpha-D-glucosamine(2-) + phosphoenolpyruvate ⇌ UDP-N-acetyl-3-O-(1-carboxylatovinyl)-alpha-D-glucosamine + phosphate | intracellular | 2.5.1.7 | CF0836 or MetaCyc_GJCG_865_MONOMER | -
MNXR56251_i: UDP-N-acetylmuramate:NADP+ oxidoreductase | H(+) + NADH(2-) + UDP-N-acetyl-3-O-(1-carboxylatovinyl)-alpha-D-glucosamine ⇌ UDP-N-acetyl-alpha-D-muramate + NAD(+) | intracellular | 1.1.1.158 | CF0241 | -
MNXR55988_i: UDP-N-acetylmuramate:NADP+ oxidoreductase | H(+) + UDP-N-acetyl-3-O-(1-carboxylatovinyl)-alpha-D-glucosamine + NADPH ⇌ NADP(+) + UDP-N-acetyl-alpha-D-muramate | intracellular | 1.1.1.158 | CF0241 or MetaCyc_GJCG_251_MONOMER | -
MNXR3412_i: GTP:alpha-D-mannose-1-phosphate guanylyltransferase | H(+) + GTP + alpha-D-mannose 1-phosphate(2-) ⇌ diphosphate(3-) + GDP-alpha-D-mannose | intracellular | 2.7.7.13 | MetaCyc_GJCG_905_MONOMER | -
MNXR33815_i: ATP:alpha-D-glucose-1-phosphate adenylyltransferase | H(+) + ATP + alpha-D-glucose 1-phosphate(2-) ⇌ diphosphate(3-) + ADP-D-glucose | intracellular | 2.7.7.27 | CF0873 or MetaCyc_GJCG_905_MONOMER | -
MNXR5200_i: UTP:N-acetyl-alpha-D-glucosamine-1-phosphate uridylyltransferase | H(+) + diphosphate(3-) + UDP-N-acetyl-alpha-D-glucosamine(2-) ⇌ H(+) + UTP (3-) + N-acetyl-alpha-D-glucosamine 1-phosphate(2-) | intracellular | 2.7.7.23 | CF0103 or MetaCyc_GJCG_5_MONOMER or MetaCyc_GJCG_106_MONOMER | -
MNXR2417_i: Acetyl-CoA:D-glucosamine-1-phosphate N-acetyltransferase | H(+) + CoA + N-acetyl-alpha-D-glucosamine 1-phosphate(2-) ⇌ acetyl-CoA(4-) + alpha-D-glucosamine 1-phosphate(1-) | intracellular | 2.3.1.157 | MetaCyc_GJCG_5_MONOMER | -
MNXR4183_i: D-Glucosamine 1-phosphate 1,6-phosphomutase | alpha-D-glucosamine 1-phosphate(1-) ⇌ 2-ammonio-2-deoxy-D-glucopyranose 6-phosphate(1-) | intracellular | 5.4.2.10, 5.4.2.2 | CF0224 or MetaCyc_GJCG_233_MONOMER | -
MNXR37162_i: L-glutamine:D-fructose-6-phosphate isomerase (deaminating) | L-glutamine zwitterion + beta-D-fructofuranose 6-phosphate(2-) ⇌ 2-ammonio-2-deoxy-D-glucopyranose 6-phosphate(1-) + L-glutamate | intracellular | 2.6.1.16 | CF0225 or MetaCyc_GJCG_234_MONOMER | -
MNXR37125_i: D-glucosamine-6-phosphate aminohydrolase (ketol isomerizing) | H2O + 2-ammonio-2-deoxy-D-glucopyranose 6-phosphate(1-) ⇌ NH4(+) + beta-D-fructofuranose 6-phosphate(2-) | intracellular | 3.5.99.6 | CF0225 | -
MNXR35757_i: alpha-D-Glucose 6-phosphate ketol-isomerase | beta-D-fructofuranose 6-phosphate(2-) ⇌ alpha-D-glucose 6-phosphate(2-) | intracellular | 5.3.1.9 | CF0280 or MetaCyc_GJCG_292_MONOMER | -
MNXR34277_i: alpha-D-Glucose 1-phosphate 1,6-phosphomutase | alpha-D-glucose 6-phosphate(2-) ⇌ alpha-D-glucose 1-phosphate(2-) | intracellular | 5.4.2.10, 5.4.2.2, 5.4.2.5, 5.4.2.6, 5.4.2.8 | MetaCyc_GJCG_688_MONOMER | -

Genes: CF0280, MetaCyc_GJCG_292_MONOMER, CF0662, MetaCyc_GJCG_688_MONOMER, CF0225, MetaCyc_GJCG_234_MONOMER, CF0873, MetaCyc_GJCG_905_MONOMER, CF0103, MetaCyc_GJCG_5_MONOMER, MetaCyc_GJCG_106_MONOMER, CF0224, MetaCyc_GJCG_233_MONOMER, CF0836, MetaCyc_GJCG_865_MONOMER, CF0241, MetaCyc_GJCG_251_MONOMER